Exchange and demand reactions in Bacillus subtilis subsp. subtilis str. 168
Subsystem of al2.chip9-batch8.240401_constrained (YahyaFarooqi/AntiGEM), a genome-scale metabolic model of Bacillus subtilis subsp. subtilis str. 168. It holds 17 reactions.

Boundary reactions, extracellular space, leaves the system: Acetate; CO2; Succinate; Glycolate; H2O; Ammonium.

Boundary reactions, extracellular space, enters the system: Iron (Fe3+); D-Glucose; L-Glutamate; Calcium; Sulfate; L-Tryptophan; Potassium; Magnesium; O2; Phosphate.

Boundary reactions, extracellular space, closed by default: Citrate.